iEhep (maureencarey/paradigm), a genome-scale metabolic model of an organism or community that the file does not name: subsystems with one or two reactions
The model file names no subsystems; reactions are grouped by the subsystem or pathway that their identifiers have in BiGG, VMH, KEGG or MetaCyc, so a group may be only a fragment of its pathway.

Biomass and maintenance functions
1. Nucleoside-triphosphatase (ATP) (NTP1), EC 3.6.3.3, 3.6.3.38, 3.6.3.28, 3.6.3.21, 3.6.3.32, 3.6.3.34, 3.6.3.31, 3.6.3.20, 3.6.3.47, 3.6.3.41, 3.6.4.3, 3.6.4.7, 3.6.3.51, 3.6.4.1, 3.6.4.11, 3.6.3.6, 3.6.3.26, 3.6.3.7, 3.6.3.4, 3.6.3.49, 3.6.4.6, 3.6.4.9, 3.6.3.11, 3.6.1.3, 3.6.3.22, 3.6.3.5, 3.6.3.29, 3.6.3.18, 3.6.3.42, 3.6.3.17, 3.6.3.44, 3.6.3.19, 3.6.3.2, 3.6.3.25, 3.6.3.14, 3.6.4.8, 3.6.3.43, 3.6.3.30, 3.6.3.23, 3.6.3.8, 3.6.3.37, 3.6.3.15, 3.6.3.48, 3.6.3.36, 3.6.3.12, 3.6.4.4, 3.6.3.27, 3.6.3.24, 3.6.3.52, 3.6.3.1, 3.6.4.5, 3.6.3.54, 3.6.3.39, 3.6.1.8, 3.6.4.13, 3.6.3.10, 3.6.3.16, 3.6.1.15, 3.6.1.5, 3.6.4.2, 3.6.3.33, 3.6.3.50, 3.6.3.35, 3.6.4.12, 3.6.3.9, 3.6.3.40, 3.6.4.10, 3.6.3.53, 3.6.3.46
   ATP + H2O -> ADP + H+ + Phosphate  (cytoplasm)
2. ATP maintenance requirement (ATPM), EC 3.6.3.3, 3.6.3.38, 3.6.3.28, 3.6.3.21, 3.6.3.32, 3.6.3.34, 3.6.3.31, 3.6.3.20, 3.6.3.47, 3.6.3.41, 3.6.4.3, 3.6.4.7, 3.6.3.51, 3.6.4.1, 3.6.4.11, 3.6.3.6, 3.6.3.26, 3.6.3.7, 3.6.3.4, 3.6.3.49, 3.6.4.6, 3.6.4.9, 3.6.3.11, 3.6.1.3, 3.6.3.22, 3.6.3.5, 3.6.3.29, 3.6.3.18, 3.6.3.42, 3.6.3.17, 3.6.3.44, 3.6.3.19, 3.6.3.2, 3.6.3.25, 3.6.3.14, 3.6.4.8, 3.6.3.43, 3.6.3.30, 3.6.3.23, 3.6.3.8, 3.6.3.37, 3.6.3.15, 3.6.3.48, 3.6.3.36, 3.6.3.12, 3.6.4.4, 3.6.3.27, 3.6.3.24, 3.6.3.52, 3.6.3.1, 3.6.4.5, 3.6.3.54, 3.6.3.39, 3.6.1.8, 3.6.4.13, 3.6.3.10, 3.6.3.16, 3.6.1.15, 3.6.1.5, 3.6.4.2, 3.6.3.33, 3.6.3.50, 3.6.3.35, 3.6.4.12, 3.6.3.9, 3.6.3.40, 3.6.4.10, 3.6.3.53, 3.6.3.46
   ATP + H2O -> ADP + H+ + Phosphate  (cytoplasm)
   Genes: EHP00_1493 or EHP00_1656 or EHP00_1471 or EHP00_318 or EHP00_68 or EHP00_690 or EHP00_347

Glutamate metabolism
1. Chitin synthase (CHTNS)
   UDP-N-acetyl-D-galactosamine -> Chitin monomer + H+ + UDP  (cytoplasm)

Glycerolipid Synthesis
1. DASYN HP (DASYN_HP), EC 2.7.7.41
   CTP + H+ + Phosphatidic acid Hp specific -> CDP-Diacylglycerol Hp specific + Diphosphate  (cytoplasm)

ATP-driven transport
1. L-arginine transport via ABC system (ARGabc), EC 3.6.3.21
   L-Arginine [extracellular] + ATP [cytoplasm] + H2O [cytoplasm] -> ADP [cytoplasm] + L-Arginine [cytoplasm] + H+ [cytoplasm] + Phosphate [cytoplasm]

Cysteine Metabolism
1. Alanyl aminopeptidase (cys-gly) (AMPTASECG), EC 3.4.11.1, 3.4.11.2, 3.4.13.18, 3.4.11.23, 3.4.13.-
   Cys Gly + H2O -> L-Cysteine + Glycine  (cytoplasm)
2. Sulfate adenyltransferase (SADT2), EC 2.7.7.4
   ATP + GTP + H2O + Sulfate -> Adenosine 5'-phosphosulfate + GDP + Phosphate + Diphosphate  (cytoplasm)

Glutathione metabolism
1. Glutathione peridoxase (GTHPi), EC 1.11.1.9
   2 Reduced glutathione + Hydrogen peroxide -> Oxidized glutathione + 2 H2O  (cytoplasm)
2. Glutathione hydralase (periplasmic) (GTHRDH_syn), EC 3.4.19.13
   Reduced glutathione + H2O -> Cys Gly + L-Glutamate  (cytoplasm)

ROS Detoxification
1. Superoxide dismutase (SPODM), EC 1.15.1.1
   2 H+ + 2 Superoxide anion -> Hydrogen peroxide + O2  (cytoplasm)

Cofactor and Prosthetic Group Metabolism
1. Hydrogen peroxide reductase (thioredoxin) (THIORDXi), EC 1.11.1.16, 1.11.1.15
   Hydrogen peroxide + Reduced thioredoxin -> 2 H2O + Oxidized thioredoxin  (cytoplasm)

Riboflavin metabolism
1. 2 5 diamino 6 ribitylamino 4 3H  pyrimidinone 5  phosphate deaminase (DRTPPD)
   2 5 diamino 6 ribitylamino 4 3H pyrimidinone 5 phosphate + H2O + H+ -> 5-Amino-6-(5'-phosphoribitylamino)uracil + Ammonium  (cytoplasm)

Phosphate and sulfur
1. Sulfite reductase  NADPH2 (SULR_1), EC 1.8.1.2
   3 H2O + Hydrogen sulfide + 3 Nicotinamide adenine dinucleotide phosphate -> 4 H+ + 3 Nicotinamide adenine dinucleotide phosphate - reduced + Sulfite  (cytoplasm)

Methylglyoxal Metabolism
1. Hydroxyacylglutathione hydrolase (GLYOX), EC 3.1.2.6
   H2O + (R)-S-Lactoylglutathione -> Reduced glutathione + H+ + D-Lactate  (cytoplasm)

Aminosugars metabolism
1. N acetylglucosamine 6 phosphate synthase (ACGAM6PS), EC 2.3.1.4
   Acetyl-CoA + D-Glucosamine 6-phosphate -> N-Acetyl-D-glucosamine 6-phosphate + Coenzyme A + H+  (cytoplasm)

Fructose and mannose metabolism
1. Mannose 1 phosphate guanylyltransferase (MAN1PT), EC 2.7.7.13
   GTP + H+ + D-Mannose 1-phosphate -> GDP-D-mannose + Diphosphate  (cytoplasm)

TCA cycle
1. Pyruvate carboxylase (PC), EC 6.4.1.1
   ATP + Bicarbonate + Pyruvate -> ADP + H+ + Oxaloacetate + Phosphate  (cytoplasm)

Lipid & Cell Wall Metabolism
1. CDP-Diacylglycerol synthetase (Saureus) (DASYN_SA)
   CTP + H+ + 0.02 Phosphatidate (Saureus) -> 0.02 CDPdiacylglycerol (Saureus) + Diphosphate  (cytoplasm)

Polyprenyl Metabolism
1. Undecaprenyl-diphosphate synthase (UDPDPS)
   All trans Decaprenyl diphosphate + Isopentenyl diphosphate -> Diphosphate + Undecaprenyl diphosphate  (cytoplasm)

Quinone Biosynthesis
1. HBZOPT6
   4-Hydroxybenzoate + All-trans-Octaprenyl diphosphate (5 repeating units) -> 3 Hexaprenyl 4 hydroxybenzoate + Diphosphate  (cytoplasm)

Nitrite metabolism
1. NTRARz
   Nitrate + Reduced thioredoxin -> H2O + Nitrite + Oxidized thioredoxin  (cytoplasm)

One carbon pool by folate
1. Folate reductase (FOLR2_1), EC 1.5.1.3
   Folate + H+ + Nicotinamide adenine dinucleotide phosphate - reduced -> 7,8-Dihydrofolate + Nicotinamide adenine dinucleotide phosphate  (cytoplasm)
2. Dihydrofolate reductase (NAD+) (DHFR2i), EC 1.5.1.3
   7,8-Dihydrofolate + H+ + Nicotinamide adenine dinucleotide - reduced -> Nicotinamide adenine dinucleotide + 5,6,7,8-Tetrahydrofolate  (cytoplasm)

Anaplerotic Reactions
1. Inorganic diphosphatase (PPA), EC 3.6.1.1
   H2O + Diphosphate -> H+ + 2 Phosphate  (cytoplasm)
2. Malate synthase (MALS), EC 2.3.3.9
   Acetyl-CoA + Glyoxylate + H2O -> Coenzyme A + H+ + L-Malate  (cytoplasm)

Fatty Acid Degradation
1. Fatty acid  CoA ligase  tetradecanoate (FACOAL140)
   ATP + Coenzyme A + Tetradecanoate (n-C14:0) -> AMP + Diphosphate + Tetradecanoyl-CoA (n-C14:0CoA)  (cytoplasm)

Other Amino Acid Metabolism
1. G glutamyltransferase (GTMLT), EC 2.3.2.2
   L-Alanine + Reduced glutathione -> Cys Gly + 5 L Glutamyl L alanine  (cytoplasm)
2. Choline dehydrogenase (CHOLD), EC 1.1.1.1
   Choline + Nicotinamide adenine dinucleotide -> Betaine aldehyde + H+ + Nicotinamide adenine dinucleotide - reduced  (cytoplasm)

Translation
1. Pseudouridylate synthase (PSUDS)
   2 H+ + Alpha-D-Ribose 5-phosphate + Uracil -> H2O + Pseudouridine 5 phosphate C9H11N2O9P  (cytoplasm)

Thiamin Biosynthesis
1. THZSN
   L-Cysteine + 1-deoxy-D-xylulose + L-Tyrosine -> 4-Hydroxy-benzyl alcohol + 4-Methyl-5-(2-hydroxyethyl)-thiazole + CO2 + H2O + H+ + Ammonium + Pyruvate  (cytoplasm)

N-Glycan biosynthesis
1. Dolichyl-phosphate beta-D-mannosyltransferase (DOLPMT)
   Dolichol phosphate C15H27O4P + GDP-D-mannose -> Dolichyl phosphate D mannose + GDP  (cytoplasm)
2. Trans,trans,cis-geranylgeranyl diphosphate synthase (FTc), EC 2.5.1.-
   Farnesyl diphosphate + Isopentenyl diphosphate -> Diphosphate + Trans,trans,cis-Geranylgeranyl diphosphate  (cytoplasm)

Alternate Carbon, Butanediol Metabolism
1. Acetoin dehydrogenase (ACTD2)
   R Acetoin + Coenzyme A + Nicotinamide adenine dinucleotide -> Acetaldehyde + Acetyl-CoA + H+ + Nicotinamide adenine dinucleotide - reduced  (cytoplasm)

Peptidoglycan Metabolism
1. UDP-N-acetylglucosamine-N-acetylmuramyl-(pentapeptide)pyrophosphoryl-undecaprenol N-acetylglucosamine transferase (UAGPT2), EC 2.4.1.227
   Undecaprenyl-diphospho-N-acetylmuramoyl-L-alanyl-gamma-D-glutamyl-L-lysyl-D-alanyl-D-alanine + UDP-N-acetyl-D-glucosamine -> H+ + Undecaprenyl-diphospho-N-acetylmuramoyl-(N-acetylglucosamine)-L-alanyl-gamma-D-glutamyl-L-lysyl-D-alanyl-D-alanine + UDP  (cytoplasm)
   Genes: EHP00_2350

Pentose and glucuronate interconversions
1. UDP-glucuronate glucuronohydrolase (UDPGNP), EC 2.4.1.17
   H2O + UDP-D-glucuronate -> D-Glucuronate + H+ + UDP  (cytoplasm)
   Genes: EHP00_2736 or EHP00_629

Tyrosine, Tryptophan, and Phenylalanine Metabolism
1. Anthranilate phosphoribosyltransferase (ANPRT), EC 2.4.2.18
   Anthranilate + 5-Phospho-alpha-D-ribose 1-diphosphate -> Diphosphate + N-(5-Phospho-D-ribosyl)anthranilate  (cytoplasm)
   Genes: EHP00_959

NAD Metabolism
1. 5'-nucleotidase (NT5C), EC 3.1.3.5, 3.1.3.-
   H2O + Nicotinate D-ribonucleotide -> Nicotinate D-ribonucleoside + Phosphate  (cytoplasm)
   Genes: EHP00_2429

Pyrimidine catabolism
1. DTTP nucleotidohydrolase Pyrimidine metabolism EC:3.6.1.39 (r0497), EC 3.6.1.5
   DTTP + H2O -> DTDP + H+ + Phosphate  (extracellular)
   Genes: EHP00_1839

Pyruvate metabolism;Glyoxylate metabolism
1. (FeFe)-hydrogenase, cytoplasm (HYDA), EC 1.12.7.2, 1.12.99.-
   2 Reduced ferredoxin -> 2 Oxidized ferredoxin + Hydrogen + 2 H+  (cytoplasm)

SUC transport
1. Sucrose transport in via ABC transport (SUCRabc)
   ATP [cytoplasm] + H2O [cytoplasm] + Sucrose [extracellular] -> ADP [cytoplasm] + H+ [cytoplasm] + Phosphate [cytoplasm] + Sucrose [cytoplasm]

Fatty acid synthesis
1. Butyrate Coenzyme A Ligase (HMR_0180)
   ATP + Coenzyme A + Decanoate (n-C10:0) -> AMP + Decanoyl-CoA (n-C10:0CoA) + Diphosphate  (cytoplasm)

Amino acids and related molecules
1. Gamma glutamyltransferase (GGTAe2), EC 3.4.19.13
   Reduced glutathione + H2O -> Cys Gly + L-Glutamate  (extracellular)
2. Imidazolonepropionase (IZPN_1), EC 3.5.2.7
   4-Imidazolone-5-propanoate + H2O -> N-Formimidoyl-L-glutamate  (cytoplasm)

Energy Metabolism
1. ATP synthase (10 protons for three ATP) (ATPS10_3)
   3 ADP [cytoplasm] + 10 H+ [extracellular] + 3 Phosphate [cytoplasm] -> 3 ATP [cytoplasm] + 3 H2O [cytoplasm] + 7 H+ [cytoplasm]

Selenoamino acid metabolism
1. Selenite:ferredoxin oxidoreductase, cytosol (SELTORc), EC 1.8.7.1
   6 Reduced ferredoxin + Selenite -> 6 Oxidized ferredoxin + 3 H2O + 6 H+ + Selenide  (cytoplasm)

Valine, leucine and isoleucine degradation
1. 3 hydroxyacyl CoA dehydrogenase  2 Methylacetoacetyl CoA (HACD9), EC 1.1.1.178, 1.1.1.35
   (S)-3-Hydroxy-2-methylbutyryl-CoA + Nicotinamide adenine dinucleotide -> 2-Methyl-3-acetoacetyl-CoA + H+ + Nicotinamide adenine dinucleotide - reduced  (cytoplasm)
2. 3-Hydroxy-2-methylpropanoate:NAD+ oxidoreductase (HMNOc), EC 1.1.1.31, 1.1.1.35
   (S)-3-Hydroxyisobutyrate + Nicotinamide adenine dinucleotide -> H+ + (S)-Methylmalonate semialdehyde + Nicotinamide adenine dinucleotide - reduced  (cytoplasm)

Phenylalanine, tyrosine and tryptophan biosynthesis
1. N-(5-Phospho-D-ribosyl)anthranilate:pyrophosphate phosphoribosyl-transferase (ANTPPTc), EC 2.4.2.18
   Anthranilate + 5-Phospho-alpha-D-ribose 1-diphosphate -> H+ + Diphosphate + N-(5-Phospho-D-ribosyl)anthranilate  (cytoplasm)
   Genes: EHP00_959

Porphyrin and chlorophyll metabolism
1. Heme O monooxygenase  mitochondrial (HEMEOMOmc)
   Heme O C49H56FeN4O5 + Nicotinamide adenine dinucleotide - reduced + O2 -> H2O + Heme A C49H55FeN4O6 + Nicotinamide adenine dinucleotide  (cytoplasm)

Lysine metabolism
1. Saccharopine dehydrogenase (NAD, L-glutamate forming), mitochondrial (SACCD4mc), EC 1.5.1.10, 1.5.1.9
   H2O + Nicotinamide adenine dinucleotide phosphate + L Saccharopine -> L 2 Aminoadipate 6 semialdehyde + L-Glutamate + H+ + Nicotinamide adenine dinucleotide phosphate - reduced  (cytoplasm)
   Genes: EHP00_2461

Nitrogen metabolism
1. Nitrite reductase (NO-forming) (NITR_NOc)
   Ferrocytochrome c + 2 H+ + Nitrite -> Ferricytochrome c C42H52FeN8O6S2 + H2O + Nitric oxide  (cytoplasm)
2. Glycine cleavage system, cytosol (GLYCL_2), EC 1.4.4.2, 1.8.1.4, 2.1.2.10
   CO2 + 5,10-Methylenetetrahydrofolate + Nicotinamide adenine dinucleotide - reduced + Ammonium -> Glycine + Nicotinamide adenine dinucleotide + 5,6,7,8-Tetrahydrofolate  (cytoplasm)

Starch metabolism
1. Glucose-1-phosphate adenylyltransferase (chloroplast) (GLPThic), EC 2.7.7.27
   ATP + D-Glucose 1-phosphate -> ADPglucose + Diphosphate  (cytoplasm)

R Group Synthesis
1. R group coenzyme a ligase (ARTCOAL1)
   Rtotal c + Coenzyme A -> Rtotalcoa c  (cytoplasm)
2. R group to palmitate conversion (ARTPLM1)
   Rtotalcoa c -> Palmitoyl-CoA (n-C16:0CoA)  (cytoplasm)

Expanded DAG metabolism
1. LPS2 16 0 18 2 not specific to homo sapiens (LPS2_16_0_18_2nhs)
   Diacylglycerol (homo sapiens, C16:0, C18:2) + H2O -> H+ + Linoleic acid (all cis C18:2) n-6 + Mag hs 16 0  (cytoplasm)
2. LPS3 hs 16 0 not specific to homo sapiens (LPS3_16_0nhs)
   H2O + Mag hs 16 0 -> Glycerol + H+ + Hexadecanoate (n-C16:0)  (cytoplasm)

Methionine and cysteine metabolism
1. S-Adenosyl-L-Methionine:Sarcosine N-Methyltransferase (HMR_4701)
   S-Adenosyl-L-homocysteine + N,N-Dimethylglycine + H+ -> S-Adenosyl-L-methionine + Sarcosine  (cytoplasm)

Vitamin B6 metabolism
1. Pyridoxamine-pyruvic transaminase (PDYXPT_c)
   Pyridoxamine + Pyruvate -> L-Alanine + Pyridoxal  (cytoplasm)
2. Pyridoxamine:oxygen oxidoreductase (deaminating) (PYDXO_1), EC 1.4.3.5
   H2O + O2 + Pyridoxamine -> Hydrogen peroxide + Ammonium + Pyridoxal  (cytoplasm)

Citric Acid Cycle
1. Fumarase (FUM), EC 4.2.1.2
   Fumarate + H2O -> L-Malate  (cytoplasm)
2. Malate oxidase (MOX), EC 1.1.5.4
   L-Malate + O2 -> Hydrogen peroxide + Oxaloacetate  (cytoplasm)

Glycogen and sucrose metabolism
1. Glycogen branching enzyme (GLCBRAN3)
   1,4-alpha-D-glucan + ADPglucose -> ADP + Glycogen + H+  (cytoplasm)

Glycine, serine and threonine metabolism;Lysine biosynthesis
1. Aspartate-semialdehyde dehydrogenase (ASADHc), EC 1.2.1.11
   4-Phospho-L-aspartate + H+ + Nicotinamide adenine dinucleotide phosphate - reduced -> L-Aspartate 4-semialdehyde + Nicotinamide adenine dinucleotide phosphate + Phosphate  (cytoplasm)
2. Homoserine dehydrogenase (HSDHc), EC 1.1.1.3
   L-Aspartate 4-semialdehyde + H+ + Nicotinamide adenine dinucleotide phosphate - reduced -> L-Homoserine + Nicotinamide adenine dinucleotide phosphate  (cytoplasm)

Glyoxylate and dicarboxylate metabolism
1. Glycine oxidase (GLYO1), EC 1.4.3.19, 1.4.3.3
   Glycine + H2O + O2 -> Glyoxylate + Hydrogen peroxide + Ammonium  (cytoplasm)

Other function
1. Choline dehydrogenase  FAD dependent (CHOLD2), EC 1.1.99.1
   Choline + Flavin adenine dinucleotide oxidized -> Betaine aldehyde + Flavin adenine dinucleotide reduced  (cytoplasm)

Pyrimidine metabolism
1. DCTP deaminase (DCTPD2), EC 3.5.4.13
   CTP + H2O + H+ -> Ammonium + UTP  (cytoplasm)

Secondary transporters
1. HMR 3951 (HMR_3951)
   Sodium [cytoplasm] + Sulfite [cytoplasm] -> Sodium [extracellular] + Sulfite [extracellular]
2. Major Facilitator(MFS) TCDB:2.A.1.14.6 (r2136)
   Sodium [extracellular] + Phosphate [extracellular] -> Sodium [cytoplasm] + Phosphate [cytoplasm]

Transport, nucleus
1. UDP-glucose ABC transporter, nuclear (UDPGtnic)
   ATP + H2O -> ADP + H+ + Phosphate + UDPglucose  (cytoplasm)

Cofactor biosynthesis: Regeneration
1. NADH:ferricytochrome-b5 oxidoreductase (FCYTOB5OXR_c)
   2 Ferricytochrome b5 + Nicotinamide adenine dinucleotide - reduced -> 2 Ferrocytochrome b5 + H+ + Nicotinamide adenine dinucleotide  (cytoplasm)

SOB reactions
1. Acyl-CoA dehydrogenase (butanoyl-CoA), ferredoxin coupled (ACOAD1z)
   Crotonoyl-CoA + Ferredoxin (oxidized form 4:2) + 2 Nicotinamide adenine dinucleotide - reduced -> Butanoyl-CoA + Ferredoxin (reduced form 4:2) + 2 Nicotinamide adenine dinucleotide  (cytoplasm)

Pyruvate metabolism
1. Acetyl CoA hydrolase  mitochondrial  irreversible (ACOAHimc), EC 3.1.2.1
   Acetyl-CoA + H2O -> Acetate + Coenzyme A + H+  (cytoplasm)

Heme synthesis
1. RE3637C
   Uroporphyrinogen III -> Uroporphyrin I + 6 H+  (cytoplasm)

Pyridoxine Metabolism
1. Pyridoxal oxidase (PYDXO), EC 1.4.3.5
   2 H2O + Ammonium + 0.5 O2 + Pyridoxal -> 2 Hydrogen peroxide + Pyridoxamine  (cytoplasm)

Urea cycle/amino group metabolism
1. Arginase (ARGN), EC 3.5.3.1
   L-Arginine + H2O -> Ornithine + Urea CH4N2O  (cytoplasm)

UREA CYCLE
1. Urease (UREA), EC 3.5.1.5
   H2O + 2 H+ + Urea CH4N2O -> CO2 + 2 Ammonium  (cytoplasm)

Fatty acid elongation
1. Fatty acyl CoA synthase  n C80CoA   lumped reaction (FAS80COA_L), EC 2.3.1.86
   Acetyl-CoA + 9 H+ + 3 Malonyl CoA + 6 Nicotinamide adenine dinucleotide phosphate - reduced -> 3 CO2 + 3 Coenzyme A + 3 H2O + 6 Nicotinamide adenine dinucleotide phosphate + Octanoyl-CoA (n-C8:0CoA)  (cytoplasm)

Amino Acid Metabolism
1. Phosphoserine:homoserine phosphotransferase (STPT1)
   L-Homoserine + O-Phospho-L-serine -> O-Phospho-L-homoserine + L-Serine  (cytoplasm)

Nicotinate and nicotinamide metabolism
1. ATP:nicotinamide-nucleotide adenylyltransferase (ANNAT), EC 2.7.7.1, 2.7.7.18
   ATP + 2 H+ + NMN -> Nicotinamide adenine dinucleotide + Diphosphate  (cytoplasm)

Photorespiration/Glyoxylate Degredation
1. Gylcine dehydrogenase (deamidating) (GLYDHDA)
   Glycine + H2O + Nicotinamide adenine dinucleotide -> Glyoxylate + H+ + Nicotinamide adenine dinucleotide - reduced + Ammonium  (cytoplasm)

Fatty acid elongation in mitochondria
1. Trans-2-enoyl-CoA reductase (NADPH) (C8:0) (ACOAR3mc), EC 1.3.1.38, 1.3.1.8
   H+ + Nicotinamide adenine dinucleotide phosphate - reduced + Trans-Oct-2-enoyl-CoA -> Nicotinamide adenine dinucleotide phosphate + Octanoyl-CoA (n-C8:0CoA)  (cytoplasm)
2. Trans-2-enoyl-CoA reductase (NADPH) (C14:0) (ACOAR6mc), EC 1.3.1.38, 1.3.1.8
   H+ + Nicotinamide adenine dinucleotide phosphate - reduced + Trans-Tetradec-2-enoyl-CoA -> Nicotinamide adenine dinucleotide phosphate + Tetradecanoyl-CoA (n-C14:0CoA)  (cytoplasm)

Membrane bioenergetics
1. Cytochrome c oxidase  He   2 (CYOO3), EC 1.9.3.1
   2 Ferrocytochrome c C42H50FeN8O6S2 [cytoplasm] + 6 H+ [cytoplasm] + 0.5 O2 [cytoplasm] -> 2 Ferricytochrome c C42H50FeN8O6S2 [cytoplasm] + H2O [cytoplasm] + 4 H+ [extracellular]
2. Cytochrome c reductase  menaquinol 7 3 protons (CYOR3m)
   2 Ferricytochrome c C42H50FeN8O6S2 [cytoplasm] + H+ [cytoplasm] + Menaquinol 7 [cytoplasm] -> 2 Ferrocytochrome c C42H50FeN8O6S2 [cytoplasm] + 3 H+ [extracellular] + Menaquinone 7 [cytoplasm]